One subsystem of AGORA2 Staphylococcus epidermidis NIHLM088, a genome-scale metabolic model of Staphylococcus epidermidis NIHLM088, version 2.01: 4 reactions and 2 genes.

1. Coniferyl aldehyde:NADP oxidoreductase
   Coniferaldehyde + H2O + NADP+ ⇌ Ferulate + 2 H+ + NADPH  (cytosol)
   Genes: hemA or HMPREF9994_RS06615

2. Coniferyl aldehyde:NAD oxidoreductase
   Coniferaldehyde + H2O + NAD+ ⇌ Ferulate + 2 H+ + NADH  (cytosol)
   Genes: hemA or HMPREF9994_RS06615

3. sinapoyl aldehyde:NADP oxidoreductase
   H2O + NADP+ + Sinapaldehyde ⇌ 2 H+ + NADPH + Sinapate  (cytosol)
   Genes: hemA or HMPREF9994_RS06615

4. sinapoyl aldehyde:NAD oxidoreductase
   H2O + NAD+ + Sinapaldehyde ⇌ 2 H+ + NADH + Sinapate  (cytosol)
   Genes: hemA or HMPREF9994_RS06615

Subsystem: Phenylpropanoid biosynthesis